Pathway: Metabolic pathways - Aromatoleum petrolei (part 2 of 9)
KEGG pathway apet01100
Organism: Aromatoleum petrolei (Prokaryotes > Bacteria > Betaproteobacteria > Aromatoleum)
Projected from a reference pathway through KEGG orthologs, so not all of it need apply to this organism.

Tetrahydrofolate biosynthesis, GTP => THF (module M00126, complete in this genome):
Step 10: From the product of step 8: 6-Hydroxymethyl-7,8-dihydropterin diphosphate <=> Dihydropteroate. 6-Hydroxymethyl-7,8-dihydropterin diphosphate + 4-Aminobenzoate <=> Diphosphate + Dihydropteroate (R03067, EC 2.5.1.15). Catalysed by dihydropteroate synthase: folP.
Step 11: Dihydropteroate <=> Dihydrofolate. ATP + Dihydropteroate + L-Glutamate <=> ADP + Orthophosphate + Dihydrofolate (R02237, EC 6.3.2.12, 6.3.2.17). Catalysed by dihydrofolate synthase / folylpolyglutamate synthase: folC1 (ToN1_37670), folC2 (ToN1_44950).
Step 12: Dihydrofolate <=> Tetrahydrofolate. Tetrahydrofolate + NAD+ <=> Dihydrofolate + NADH + H+ (R00936, EC 1.5.1.3). Catalysed by dihydrofolate reductase: dfrA (ToN1_10270). Alternatively: Tetrahydrofolate + NADP+ <=> Dihydrofolate + NADPH + H+ (R00939, EC 1.5.1.3). Catalysed by dihydrofolate reductase: dfrA.

Heme biosynthesis, plants and bacteria, glutamate => heme (module M00121, complete in this genome):
Step 1: L-Glutamate <=> L-Glutamyl-tRNA(Glu). tRNA(Glu) + L-Glutamate + ATP <=> L-Glutamyl-tRNA(Glu) + Diphosphate + AMP (R05578, EC 6.1.1.17). Catalysed by glutamyl-tRNA synthetase: gltX (ToN1_49140).
Step 2: L-Glutamyl-tRNA(Glu) <=> (S)-4-Amino-5-oxopentanoate. L-Glutamyl-tRNA(Glu) + NADPH + H+ <=> (S)-4-Amino-5-oxopentanoate + tRNA(Glu) + NADP+ (R04109, EC 1.2.1.70). Catalysed by glutamyl-tRNA reductase: hemA (ToN1_34320).
Step 3: (S)-4-Amino-5-oxopentanoate <=> 5-Aminolevulinate. 5-Aminolevulinate <=> (S)-4-Amino-5-oxopentanoate (R02272, EC 5.4.3.8). Catalysed by glutamate-1-semialdehyde 2,1-aminomutase: hemL (ToN1_17910).
Step 4: 5-Aminolevulinate <=> Porphobilinogen. 2 5-Aminolevulinate <=> Porphobilinogen + 2 H2O (R00036, EC 4.2.1.24). Catalysed by porphobilinogen synthase: hemB (ToN1_35230).
Step 5: Porphobilinogen <=> Hydroxymethylbilane. 4 Porphobilinogen + H2O <=> Hydroxymethylbilane + 4 Ammonia (R00084, EC 2.5.1.61). Catalysed by hydroxymethylbilane synthase: hemC (ToN1_34440).
Step 6: Hydroxymethylbilane <=> Uroporphyrinogen III. Hydroxymethylbilane <=> Uroporphyrinogen III + H2O (R03165, EC 4.2.1.75). Catalysed by uroporphyrinogen-III synthase: hemD (ToN1_34450).
Step 7: Uroporphyrinogen III <=> Coproporphyrinogen III. Uroporphyrinogen III <=> Coproporphyrinogen III + 4 CO2 (R03197, EC 4.1.1.37). Catalysed by uroporphyrinogen decarboxylase: hemE (ToN1_25680).
Step 8: Coproporphyrinogen III <=> Protoporphyrinogen IX. Coproporphyrinogen III + Oxygen <=> Protoporphyrinogen IX + 2 CO2 + 2 H2O (R03220, EC 1.3.3.3). Catalysed by coproporphyrinogen III oxidase: hemF (ToN1_34480). Alternatively: Coproporphyrinogen III + 2 S-Adenosyl-L-methionine <=> Protoporphyrinogen IX + 2 CO2 + 2 L-Methionine + 2 5'-Deoxyadenosine (R06895, EC 1.3.98.3). Catalysed by oxygen-independent coproporphyrinogen III oxidase: hemN (ToN1_37010).
Step 9: Protoporphyrinogen IX <=> Protoporphyrin. Protoporphyrinogen IX + 3 Oxygen <=> Protoporphyrin + 3 Hydrogen peroxide (R03222, EC 1.3.3.4). Catalysed by protoporphyrinogen/coproporphyrinogen III oxidase: ToN1_07060. Alternatively: Protoporphyrinogen IX + 3 Acceptor <=> Protoporphyrin + 3 Reduced acceptor (R12605, EC 1.3.99.-). Catalysed by protoporphyrinogen IX oxidase: ToN1_18130.
Step 10: Protoporphyrin <=> Heme. Protoporphyrin + Fe2+ <=> Heme + 2 H+ (R00310, EC 4.98.1.1). Catalysed by protoporphyrin/coproporphyrin ferrochelatase: hemH (ToN1_37840).

Valine/isoleucine biosynthesis, pyruvate => valine / 2-oxobutanoate => isoleucine (module M00019, complete in this genome):
Step 1: Pyruvate <=> (S)-2-Acetolactate. (S)-2-Acetolactate + CO2 <=> 2 Pyruvate (R00226, EC 2.2.1.6). Catalysed by acetolactate synthase I/II/III large subunit: ToN1_02140, ilvI (ToN1_14250), ilvB (ToN1_37480); acetolactate synthase I/III small subunit: ilvH (ToN1_14260), ilvN (ToN1_37490).
Step 2: (S)-2-Acetolactate <=> 3-Hydroxy-3-methyl-2-oxobutanoic acid (R05071, EC 1.1.1.86). Catalysed by ketol-acid reductoisomerase: ilvC (ToN1_14270).
Step 3: 3-Hydroxy-3-methyl-2-oxobutanoic acid => (R)-2,3-Dihydroxy-3-methylbutanoate. (R)-2,3-Dihydroxy-3-methylbutanoate + NADP+ <=> 3-Hydroxy-3-methyl-2-oxobutanoic acid + NADPH + H+ (R04440, EC 1.1.1.86). Catalysed by ketol-acid reductoisomerase: ilvC.
- Alternative to steps 2-3: (S)-2-Acetolactate => (R)-2,3-Dihydroxy-3-methylbutanoate. (R)-2,3-Dihydroxy-3-methylbutanoate + NADP+ <=> (S)-2-Acetolactate + NADPH + H+ (R04439, EC 1.1.1.86). Catalysed by ketol-acid reductoisomerase: ilvC.
Step 4: (R)-2,3-Dihydroxy-3-methylbutanoate <=> 3-Methyl-2-oxobutanoic acid. (R)-2,3-Dihydroxy-3-methylbutanoate <=> 3-Methyl-2-oxobutanoic acid + H2O (R04441, EC 4.2.1.9). Catalysed by dihydroxy-acid dehydratase: ilvD (ToN1_18450).
Step 5: 3-Methyl-2-oxobutanoic acid <=> L-Valine. L-Valine + 2-Oxoglutarate <=> 3-Methyl-2-oxobutanoic acid + L-Glutamate (R01214, EC 2.6.1.42). Catalysed by branched-chain amino acid aminotransferase: ilvE (ToN1_35620).
Step 6: New starting compound: 2-Oxobutanoate <=> (S)-2-Aceto-2-hydroxybutanoate. Pyruvate + 2-Oxobutanoate <=> (S)-2-Aceto-2-hydroxybutanoate + CO2 (R08648, EC 2.2.1.6). Catalysed by acetolactate synthase I/II/III large subunit: ToN1_02140, ilvI, ilvB; acetolactate synthase I/III small subunit: ilvH, ilvN.
Step 7: (S)-2-Aceto-2-hydroxybutanoate <=> (R)-3-Hydroxy-3-methyl-2-oxopentanoate (R05069, EC 1.1.1.86). Catalysed by ketol-acid reductoisomerase: ilvC.
Step 8: (R)-3-Hydroxy-3-methyl-2-oxopentanoate => (R)-2,3-Dihydroxy-3-methylpentanoate. (R)-2,3-Dihydroxy-3-methylpentanoate + NADP+ <=> (R)-3-Hydroxy-3-methyl-2-oxopentanoate + NADPH + H+ (R05068, EC 1.1.1.86). Catalysed by ketol-acid reductoisomerase: ilvC.
Step 9: (R)-2,3-Dihydroxy-3-methylpentanoate <=> (S)-3-Methyl-2-oxopentanoic acid. (R)-2,3-Dihydroxy-3-methylpentanoate <=> (S)-3-Methyl-2-oxopentanoic acid + H2O (R05070, EC 4.2.1.9). Catalysed by dihydroxy-acid dehydratase: ilvD.
Step 10: (S)-3-Methyl-2-oxopentanoic acid <=> L-Isoleucine. L-Isoleucine + 2-Oxoglutarate <=> (S)-3-Methyl-2-oxopentanoic acid + L-Glutamate (R02199, EC 2.6.1.42). Catalysed by branched-chain amino acid aminotransferase: ilvE.

De novo purine biosynthesis, PRPP + glutamine => IMP (module M00048, complete in this genome):
Step 1: 5-Phospho-alpha-D-ribose 1-diphosphate + L-Glutamine <=> 5-Phosphoribosylamine. 5-Phosphoribosylamine + Diphosphate + L-Glutamate <=> L-Glutamine + 5-Phospho-alpha-D-ribose 1-diphosphate + H2O (R01072, EC 2.4.2.14). Catalysed by amidophosphoribosyltransferase: purF (ToN1_37700).
Step 2: 5-Phosphoribosylamine <=> 5'-Phosphoribosylglycinamide. ATP + 5-Phosphoribosylamine + Glycine <=> ADP + Orthophosphate + 5'-Phosphoribosylglycinamide (R04144, EC 6.3.4.13). Catalysed by phosphoribosylamine---glycine ligase: purD (ToN1_34490).
Step 3: 5'-Phosphoribosylglycinamide <=> 5'-Phosphoribosyl-N-formylglycinamide. 10-Formyltetrahydrofolate + 5'-Phosphoribosylglycinamide <=> Tetrahydrofolate + 5'-Phosphoribosyl-N-formylglycinamide (R04325, EC 2.1.2.2). Catalysed by phosphoribosylglycinamide formyltransferase 1: purN (ToN1_14610).
Step 4: 5'-Phosphoribosyl-N-formylglycinamide <=> 2-(Formamido)-N1-(5'-phosphoribosyl)acetamidine. ATP + 5'-Phosphoribosyl-N-formylglycinamide + L-Glutamine + H2O <=> ADP + Orthophosphate + 2-(Formamido)-N1-(5'-phosphoribosyl)acetamidine + L-Glutamate (R04463, EC 6.3.5.3). Catalysed by phosphoribosylformylglycinamidine synthase: purL (ToN1_46390).
Step 5: 2-(Formamido)-N1-(5'-phosphoribosyl)acetamidine <=> Aminoimidazole ribotide. ATP + 2-(Formamido)-N1-(5'-phosphoribosyl)acetamidine <=> ADP + Orthophosphate + Aminoimidazole ribotide (R04208, EC 6.3.3.1). Catalysed by phosphoribosylformylglycinamidine cyclo-ligase: purM (ToN1_14090).
Step 6: Aminoimidazole ribotide <=> 5-Carboxyamino-1-(5-phospho-D-ribosyl)imidazole. ATP + Aminoimidazole ribotide + HCO3- <=> ADP + Orthophosphate + 5-Carboxyamino-1-(5-phospho-D-ribosyl)imidazole (R07404, EC 6.3.4.18). Catalysed by 5-(carboxyamino)imidazole ribonucleotide synthase: purK (ToN1_40320).
Step 7: 5-Carboxyamino-1-(5-phospho-D-ribosyl)imidazole <=> 1-(5-Phospho-D-ribosyl)-5-amino-4-imidazolecarboxylate (R07405, EC 5.4.99.18). Catalysed by 5-(carboxyamino)imidazole ribonucleotide mutase: purE (ToN1_40310).
Step 8: 1-(5-Phospho-D-ribosyl)-5-amino-4-imidazolecarboxylate <=> 1-(5'-Phosphoribosyl)-5-amino-4-(N-succinocarboxamide)-imidazole. ATP + 1-(5-Phospho-D-ribosyl)-5-amino-4-imidazolecarboxylate + L-Aspartate <=> ADP + Orthophosphate + 1-(5'-Phosphoribosyl)-5-amino-4-(N-succinocarboxamide)-imidazole (R04591, EC 6.3.2.6). Catalysed by phosphoribosylaminoimidazole-succinocarboxamide synthase: purC (ToN1_34900).
Step 9: 1-(5'-Phosphoribosyl)-5-amino-4-(N-succinocarboxamide)-imidazole <=> 1-(5'-Phosphoribosyl)-5-amino-4-imidazolecarboxamide. 1-(5'-Phosphoribosyl)-5-amino-4-(N-succinocarboxamide)-imidazole <=> Fumarate + 1-(5'-Phosphoribosyl)-5-amino-4-imidazolecarboxamide (R04559, EC 4.3.2.2). Catalysed by adenylosuccinate lyase: purB (ToN1_16920).
Step 10: 1-(5'-Phosphoribosyl)-5-amino-4-imidazolecarboxamide <=> 1-(5'-Phosphoribosyl)-5-formamido-4-imidazolecarboxamide. 10-Formyltetrahydrofolate + 1-(5'-Phosphoribosyl)-5-amino-4-imidazolecarboxamide <=> Tetrahydrofolate + 1-(5'-Phosphoribosyl)-5-formamido-4-imidazolecarboxamide (R04560, EC 2.1.2.3). Catalysed by phosphoribosylaminoimidazolecarboxamide formyltransferase / IMP cyclohydrolase: purH (ToN1_34500).
Step 11: 1-(5'-Phosphoribosyl)-5-formamido-4-imidazolecarboxamide <=> IMP. IMP + H2O <=> 1-(5'-Phosphoribosyl)-5-formamido-4-imidazolecarboxamide (R01127, EC 3.5.4.10). Catalysed by phosphoribosylaminoimidazolecarboxamide formyltransferase / IMP cyclohydrolase: purH.

Glycolysis (Embden-Meyerhof pathway), glucose => pyruvate (module M00001, complete in this genome):
Step 1: alpha-D-Glucose <=> alpha-D-Glucose 6-phosphate. ATP + alpha-D-Glucose <=> ADP + alpha-D-Glucose 6-phosphate (R01786, EC 2.7.1.2). Catalysed by glucokinase: glk1 (ToN1_43960), glk2 (ToN1_43980).
Step 2: alpha-D-Glucose 6-phosphate <=> D-Fructose 6-phosphate (R13199, EC 5.3.1.9). Catalysed by glucose-6-phosphate isomerase: pgi (ToN1_43530).
Step 3: D-Fructose 6-phosphate <=> D-Fructose 1,6-bisphosphate. ATP + D-Fructose 6-phosphate <=> ADP + D-Fructose 1,6-bisphosphate (R00756, EC 2.7.1.11). Catalysed by ATP-dependent phosphofructokinase / diphosphate-dependent phosphofructokinase: pfp (ToN1_36590).
Step 4: D-Fructose 1,6-bisphosphate <=> Glycerone phosphate + D-Glyceraldehyde 3-phosphate. Reaction R01068 (fbaA1, fbaA2), as in step 5 of module M00165.
Step 5: Glycerone phosphate <=> D-Glyceraldehyde 3-phosphate. Reaction R01015 (tpiA), as in step 4 of module M00165.
Step 6: D-Glyceraldehyde 3-phosphate <=> 3-Phospho-D-glyceroyl phosphate. Reaction R01061 (gap1, gap2), as in step 3 of module M00165.
Step 7: 3-Phospho-D-glyceroyl phosphate <=> 3-Phospho-D-glycerate. Reaction R01512 (pgk1, pgk2), as in step 2 of module M00165.
Step 8: 3-Phospho-D-glycerate <=> 2-Phospho-D-glycerate. 2-Phospho-D-glycerate <=> 3-Phospho-D-glycerate (R01518, EC 5.4.2.11, 5.4.2.12). Catalysed by 2,3-bisphosphoglycerate-dependent phosphoglycerate mutase: gpmA (ToN1_35350); 2,3-bisphosphoglycerate-independent phosphoglycerate mutase: gpmI (ToN1_23970); 2,3-bisphosphoglycerate-dependent phosphoglycerate mutase: ToN1_35430.
Step 9: 2-Phospho-D-glycerate <=> Phosphoenolpyruvate. 2-Phospho-D-glycerate <=> Phosphoenolpyruvate + H2O (R00658, EC 4.2.1.11). Catalysed by enolase 1/2/3: eno1 (ToN1_43420), eno2 (ToN1_46510).
Step 10: Phosphoenolpyruvate <=> Pyruvate. ATP + Pyruvate <=> ADP + Phosphoenolpyruvate (R00200, EC 2.7.1.40). Catalysed by pyruvate kinase: pyk1 (ToN1_13250), pyk2 (ToN1_35010), pyk3 (ToN1_43450).

Lysine biosynthesis, succinyl-DAP pathway, aspartate => lysine (module M00016, complete in this genome):
Step 1: L-Aspartate <=> 4-Phospho-L-aspartate. ATP + L-Aspartate <=> ADP + 4-Phospho-L-aspartate (R00480, EC 2.7.2.4). Catalysed by aspartate kinase: lysC (ToN1_14520).
Step 2: 4-Phospho-L-aspartate <=> L-Aspartate 4-semialdehyde. L-Aspartate 4-semialdehyde + Orthophosphate + NADP+ <=> 4-Phospho-L-aspartate + NADPH + H+ (R02291, EC 1.2.1.11). Catalysed by aspartate-semialdehyde dehydrogenase: asd (ToN1_37570).
Step 3: L-Aspartate 4-semialdehyde <=> (2S,4S)-4-Hydroxy-2,3,4,5-tetrahydrodipicolinate. L-Aspartate 4-semialdehyde + Pyruvate <=> (2S,4S)-4-Hydroxy-2,3,4,5-tetrahydrodipicolinate + H2O (R10147, EC 4.3.3.7). Catalysed by 4-hydroxy-tetrahydrodipicolinate synthase: dapA (ToN1_14910), ToN1_44720.
Step 4: (2S,4S)-4-Hydroxy-2,3,4,5-tetrahydrodipicolinate <=> 2,3,4,5-Tetrahydrodipicolinate. 2,3,4,5-Tetrahydrodipicolinate + NAD+ + H2O <=> (2S,4S)-4-Hydroxy-2,3,4,5-tetrahydrodipicolinate + NADH + H+ (R04198, EC 1.17.1.8). Catalysed by 4-hydroxy-tetrahydrodipicolinate reductase: dapB (ToN1_37900). Alternatively: 2,3,4,5-Tetrahydrodipicolinate + NADP+ + H2O <=> (2S,4S)-4-Hydroxy-2,3,4,5-tetrahydrodipicolinate + NADPH + H+ (R04199, EC 1.17.1.8). Catalysed by 4-hydroxy-tetrahydrodipicolinate reductase: dapB.
Step 5: 2,3,4,5-Tetrahydrodipicolinate <=> N-Succinyl-2-L-amino-6-oxoheptanedioate. Succinyl-CoA + 2,3,4,5-Tetrahydrodipicolinate + H2O <=> CoA + N-Succinyl-2-L-amino-6-oxoheptanedioate (R04365, EC 2.3.1.117). Catalysed by 2,3,4,5-tetrahydropyridine-2,6-dicarboxylate N-succinyltransferase: dapD (ToN1_09610).
Step 6: N-Succinyl-2-L-amino-6-oxoheptanedioate <=> N-Succinyl-LL-2,6-diaminoheptanedioate. N-Succinyl-LL-2,6-diaminoheptanedioate + 2-Oxoglutarate <=> N-Succinyl-2-L-amino-6-oxoheptanedioate + L-Glutamate (R04475, EC 2.6.1.17). Catalysed by acetylornithine/N-succinyldiaminopimelate aminotransferase: argD (ToN1_36650); N-succinyldiaminopimelate aminotransferase: dapL (ToN1_09600).
Step 7: N-Succinyl-LL-2,6-diaminoheptanedioate <=> LL-2,6-Diaminoheptanedioate. N-Succinyl-LL-2,6-diaminoheptanedioate + H2O <=> Succinate + LL-2,6-Diaminoheptanedioate (R02734, EC 3.5.1.18). Catalysed by succinyl-diaminopimelate desuccinylase: dapE (ToN1_09630).
Step 8: LL-2,6-Diaminoheptanedioate <=> meso-2,6-Diaminoheptanedioate (R02735, EC 5.1.1.7). Catalysed by diaminopimelate epimerase: dapF (ToN1_30480).
Step 9: meso-2,6-Diaminoheptanedioate <=> L-Lysine. meso-2,6-Diaminoheptanedioate <=> L-Lysine + CO2 (R00451, EC 4.1.1.20). Catalysed by diaminopimelate decarboxylase: ToN1_15680, lysA (ToN1_21430).

Cobalamin biosynthesis, cobyrinate a,c-diamide => cobalamin (module M00122, complete in this genome):
Step 1: Cob(II)yrinate a,c diamide <=> Adenosyl cobyrinate a,c diamide. 2 ATP + 2 Cob(II)yrinate a,c diamide + [Reduced NADPH---hemoprotein reductase] <=> 2 Triphosphate + 2 Adenosyl cobyrinate a,c diamide + [Oxidized NADPH---hemoprotein reductase] (R12184, EC 2.5.1.17). Catalysed by cob(I)alamin adenosyltransferase: ToN1_35560; cob(I)alamin adenosyltransferase: cobO (ToN1_31010).
Step 2: Adenosyl cobyrinate a,c diamide <=> Adenosyl cobyrinate hexaamide. Adenosyl cobyrinate a,c diamide + 4 L-Glutamine + 4 ATP + 4 H2O <=> Adenosyl cobyrinate hexaamide + 4 L-Glutamate + 4 Orthophosphate + 4 ADP (R05225, EC 6.3.5.10). Catalysed by adenosylcobyric acid synthase: cobQ (ToN1_20560).
Step 3: Adenosyl cobyrinate hexaamide <=> Adenosyl cobinamide. ATP + Adenosyl cobyrinate hexaamide + (R)-1-Aminopropan-2-ol <=> ADP + Orthophosphate + Adenosyl cobinamide (R07302, EC 6.3.1.10). Catalysed by cobalamin biosynthesis protein CobC: ToN1_20580, ToN1_49860; adenosylcobinamide-phosphate synthase: cobD (ToN1_20570), ToN1_38660.
Step 4: Adenosyl cobinamide <=> Adenosyl cobinamide phosphate. Adenosyl cobinamide + ATP <=> Adenosyl cobinamide phosphate + ADP (R05221, EC 2.7.1.156). Catalysed by adenosylcobinamide kinase / adenosylcobinamide-phosphate guanylyltransferase: cobU (ToN1_30970). Alternatively: Adenosyl cobinamide + GTP <=> Adenosyl cobinamide phosphate + GDP (R06558, EC 2.7.1.156). Catalysed by adenosylcobinamide kinase / adenosylcobinamide-phosphate guanylyltransferase: cobU.
- Alternative to steps 3-4: Adenosyl cobyrinate hexaamide <=> Adenosyl cobinamide phosphate. Adenosyl cobyrinate hexaamide + D-1-Aminopropan-2-ol O-phosphate + ATP <=> Adenosyl cobinamide phosphate + ADP + Orthophosphate (R06529, EC 6.3.1.10). Catalysed by cobalamin biosynthesis protein CobC: ToN1_20580, ToN1_49860; adenosylcobinamide-phosphate synthase: cobD, ToN1_38660.
Step 5: Adenosyl cobinamide phosphate <=> Adenosine-GDP-cobinamide. Adenosyl cobinamide phosphate + GTP <=> Adenosine-GDP-cobinamide + Diphosphate (R05222, EC 2.7.7.62). Catalysed by adenosylcobinamide kinase / adenosylcobinamide-phosphate guanylyltransferase: cobU.
Step 6: New starting compound: Dimethylbenzimidazole <=> N1-(5-Phospho-alpha-D-ribosyl)-5,6-dimethylbenzimidazole. Nicotinate D-ribonucleotide + Dimethylbenzimidazole <=> Nicotinate + N1-(5-Phospho-alpha-D-ribosyl)-5,6-dimethylbenzimidazole + H+ (R04148, EC 2.4.2.21). Catalysed by nicotinate-nucleotide--dimethylbenzimidazole phosphoribosyltransferase: cobT (ToN1_30950).
Step 7: N1-(5-Phospho-alpha-D-ribosyl)-5,6-dimethylbenzimidazole <=> alpha-Ribazole. N1-(5-Phospho-alpha-D-ribosyl)-5,6-dimethylbenzimidazole + H2O <=> alpha-Ribazole + Orthophosphate (R04594, EC 3.1.3.73). Catalysed by alpha-ribazole phosphatase: cobC (ToN1_30930).
Step 8: Adenosine-GDP-cobinamide + alpha-Ribazole <=> Cobamide coenzyme. Cobamide coenzyme + GMP <=> Adenosine-GDP-cobinamide + alpha-Ribazole (R05223, EC 2.7.8.26). Catalysed by adenosylcobinamide-GDP ribazoletransferase: cobS (ToN1_30940).

Pimeloyl-ACP biosynthesis, BioC-BioH pathway, malonyl-ACP => pimeloyl-ACP (module M00572, complete in this genome):
Step 1: Malonyl-[acyl-carrier protein] <=> Malonyl-[acp] methyl ester. S-Adenosyl-L-methionine + Malonyl-[acyl-carrier protein] <=> S-Adenosyl-L-homocysteine + Malonyl-[acp] methyl ester (R09543, EC 2.1.1.197). Catalysed by malonyl-CoA O-methyltransferase: bioC1 (ToN1_01110), bioC2 (ToN1_35250).
Step 2: Malonyl-[acp] methyl ester <=> 3-Ketoglutaryl-[acp] methyl ester. Malonyl-[acp] methyl ester + Malonyl-[acyl-carrier protein] <=> 3-Ketoglutaryl-[acp] methyl ester + CO2 + Acyl-carrier protein (R10115, EC 2.3.1.179, 2.3.1.41). Catalysed by 3-oxoacyl-[acyl-carrier-protein] synthase I: ToN1_47170; 3-oxoacyl-[acyl-carrier-protein] synthase II: fabF1, ToN1_47980, fabF2.
Step 3: 3-Ketoglutaryl-[acp] methyl ester <=> 3-Hydroxyglutaryl-[acp] methyl ester. 3-Ketoglutaryl-[acp] methyl ester + NADPH + H+ <=> 3-Hydroxyglutaryl-[acp] methyl ester + NADP+ (R10116, EC 1.1.1.100). Catalysed by 3-oxoacyl-[acyl-carrier protein] reductase: ToN1_05910, ToN1_06080, ToN1_06530, fabG1, ToN1_47140, fabG3.
Step 4: 3-Hydroxyglutaryl-[acp] methyl ester <=> Enoylglutaryl-[acp] methyl ester. 3-Hydroxyglutaryl-[acp] methyl ester <=> Enoylglutaryl-[acp] methyl ester + H2O (R10117, EC 4.2.1.59). Catalysed by 3-hydroxyacyl-[acyl-carrier-protein] dehydratase: fabZ, ToN1_47220.
Step 5: Enoylglutaryl-[acp] methyl ester <=> Glutaryl-[acp] methyl ester. Enoylglutaryl-[acp] methyl ester + NADPH + H+ <=> Glutaryl-[acp] methyl ester + NADP+ (R10118, EC 1.3.1.10). Catalysed by enoyl-[acyl-carrier protein] reductase I: fabI1, fabI2.
Step 6: Glutaryl-[acp] methyl ester <=> 3-Ketopimeloyl-[acp] methyl ester. Glutaryl-[acp] methyl ester + Malonyl-[acyl-carrier protein] <=> 3-Ketopimeloyl-[acp] methyl ester + CO2 + Acyl-carrier protein (R10119, EC 2.3.1.179, 2.3.1.41). Catalysed by 3-oxoacyl-[acyl-carrier-protein] synthase I: ToN1_47170; 3-oxoacyl-[acyl-carrier-protein] synthase II: fabF1, ToN1_47980, fabF2.
Step 7: 3-Ketopimeloyl-[acp] methyl ester <=> 3-Hydroxypimeloyl-[acp] methyl ester. 3-Ketopimeloyl-[acp] methyl ester + NADPH + H+ <=> 3-Hydroxypimeloyl-[acp] methyl ester + NADP+ (R10120, EC 1.1.1.100). Catalysed by 3-oxoacyl-[acyl-carrier protein] reductase: ToN1_05910, ToN1_06080, ToN1_06530, fabG1, ToN1_47140, fabG3.
Step 8: 3-Hydroxypimeloyl-[acp] methyl ester <=> Enoylpimeloyl-[acp] methyl ester. 3-Hydroxypimeloyl-[acp] methyl ester <=> Enoylpimeloyl-[acp] methyl ester + H2O (R10121, EC 4.2.1.59). Catalysed by 3-hydroxyacyl-[acyl-carrier-protein] dehydratase: fabZ, ToN1_47220.
Step 9: Enoylpimeloyl-[acp] methyl ester <=> Pimeloyl-[acyl-carrier protein] methyl ester. Enoylpimeloyl-[acp] methyl ester + NADPH + H+ <=> Pimeloyl-[acyl-carrier protein] methyl ester + NADP+ (R10122, EC 1.3.1.10). Catalysed by enoyl-[acyl-carrier protein] reductase I: fabI1, fabI2.
Step 10: Pimeloyl-[acyl-carrier protein] methyl ester <=> Pimeloyl-[acyl-carrier protein]. Pimeloyl-[acyl-carrier protein] methyl ester + H2O <=> Pimeloyl-[acyl-carrier protein] + Methanol (R09725, EC 3.1.1.85). Catalysed by pimeloyl-[acyl-carrier protein] methyl ester esterase: bioH (ToN1_01100).

Riboflavin biosynthesis, plants and bacteria, GTP => riboflavin/FMN/FAD (module M00125, complete in this genome):
Step 1: GTP <=> 2,5-Diamino-6-(5-phospho-D-ribosylamino)pyrimidin-4(3H)-one. GTP + 4 H2O <=> Formate + 2,5-Diamino-6-(5-phospho-D-ribosylamino)pyrimidin-4(3H)-one + 2 Orthophosphate (R00425, EC 3.5.4.25). Catalysed by GTP cyclohydrolase II: ribA (ToN1_06650); 3,4-dihydroxy 2-butanone 4-phosphate synthase / GTP cyclohydrolase II: ribB (ToN1_29190).
Step 2: 2,5-Diamino-6-(5-phospho-D-ribosylamino)pyrimidin-4(3H)-one <=> 5-Amino-6-(5'-phosphoribosylamino)uracil. 2,5-Diamino-6-(5-phospho-D-ribosylamino)pyrimidin-4(3H)-one + H2O <=> 5-Amino-6-(5'-phosphoribosylamino)uracil + Ammonia (R03459, EC 3.5.4.26). Catalysed by diaminohydroxyphosphoribosylaminopyrimidine deaminase / 5-amino-6-(5-phosphoribosylamino)uracil reductase: ribD (ToN1_35400).
Step 3: 5-Amino-6-(5'-phosphoribosylamino)uracil <=> 5-Amino-6-(5'-phospho-D-ribitylamino)uracil. 5-Amino-6-(5'-phospho-D-ribitylamino)uracil + NADP+ <=> 5-Amino-6-(5'-phosphoribosylamino)uracil + NADPH + H+ (R03458, EC 1.1.1.193). Catalysed by diaminohydroxyphosphoribosylaminopyrimidine deaminase / 5-amino-6-(5-phosphoribosylamino)uracil reductase: ribD.
Step 4: 5-Amino-6-(5'-phospho-D-ribitylamino)uracil <=> 5-Amino-6-(1-D-ribitylamino)uracil. 5-Amino-6-(5'-phospho-D-ribitylamino)uracil + H2O <=> 5-Amino-6-(1-D-ribitylamino)uracil + Orthophosphate (R07280, EC 3.1.3.104). Catalysed by FMN hydrolase / 5-amino-6-(5-phospho-D-ribitylamino)uracil phosphatase: ToN1_42840.
Step 5: New starting compound: D-Ribulose 5-phosphate <=> L-3,4-Dihydroxybutan-2-one 4-phosphate. D-Ribulose 5-phosphate <=> L-3,4-Dihydroxybutan-2-one 4-phosphate + Formate (R07281, EC 4.1.99.12). Catalysed by 3,4-dihydroxy 2-butanone 4-phosphate synthase / GTP cyclohydrolase II: ribB.
Step 6: 5-Amino-6-(1-D-ribitylamino)uracil + L-3,4-Dihydroxybutan-2-one 4-phosphate <=> 6,7-Dimethyl-8-(D-ribityl)lumazine. 5-Amino-6-(1-D-ribitylamino)uracil + L-3,4-Dihydroxybutan-2-one 4-phosphate <=> 6,7-Dimethyl-8-(D-ribityl)lumazine + 2 H2O + Orthophosphate (R04457, EC 2.5.1.78). Catalysed by 6,7-dimethyl-8-ribityllumazine synthase: ribH (ToN1_29180).
Step 7: 6,7-Dimethyl-8-(D-ribityl)lumazine <=> Riboflavin. 2 6,7-Dimethyl-8-(D-ribityl)lumazine <=> Riboflavin + 5-Amino-6-(1-D-ribitylamino)uracil (R00066, EC 2.5.1.9). Catalysed by riboflavin synthase: ribE (ToN1_29200).
Step 8: Riboflavin <=> FMN. ATP + Riboflavin <=> ADP + FMN (R00549, EC 2.7.1.26). Catalysed by riboflavin kinase / FMN adenylyltransferase: ToN1_11420.
Step 9: FMN <=> FAD. ATP + FMN <=> Diphosphate + FAD (R00161, EC 2.7.7.2). Catalysed by riboflavin kinase / FMN adenylyltransferase: ToN1_11420.

Histidine biosynthesis, PRPP => histidine (module M00026, complete in this genome):
Step 1: 5-Phospho-alpha-D-ribose 1-diphosphate <=> 1-(5-Phospho-D-ribosyl)-ATP. 1-(5-Phospho-D-ribosyl)-ATP + Diphosphate <=> ATP + 5-Phospho-alpha-D-ribose 1-diphosphate (R01071, EC 2.4.2.17). Catalysed by ATP phosphoribosyltransferase: hisG (ToN1_32840); ATP phosphoribosyltransferase regulatory subunit: hisZ (ToN1_33280).
Step 2: 1-(5-Phospho-D-ribosyl)-ATP <=> Phosphoribosyl-AMP. 1-(5-Phospho-D-ribosyl)-ATP + H2O <=> Phosphoribosyl-AMP + Diphosphate (R04035, EC 3.6.1.31). Catalysed by phosphoribosyl-ATP pyrophosphohydrolase: hisE (ToN1_32930).
Step 3: Phosphoribosyl-AMP <=> 5-(5-Phospho-D-ribosylaminoformimino)-1-(5-phosphoribosyl)-imidazole-4-carboxamide. Phosphoribosyl-AMP + H2O <=> 5-(5-Phospho-D-ribosylaminoformimino)-1-(5-phosphoribosyl)-imidazole-4-carboxamide (R04037, EC 3.5.4.19). Catalysed by phosphoribosyl-AMP cyclohydrolase: hisI (ToN1_32920).
Step 4: 5-(5-Phospho-D-ribosylaminoformimino)-1-(5-phosphoribosyl)-imidazole-4-carboxamide <=> N-(5'-Phospho-D-1'-ribulosylformimino)-5-amino-1-(5''-phospho-D-ribosyl)-4-imidazolecarboxamide (R04640, EC 5.3.1.16). Catalysed by phosphoribosylformimino-5-aminoimidazole carboxamide ribotide isomerase: hisA (ToN1_32900).
Step 5: N-(5'-Phospho-D-1'-ribulosylformimino)-5-amino-1-(5''-phospho-D-ribosyl)-4-imidazolecarboxamide <=> D-erythro-1-(Imidazol-4-yl)glycerol 3-phosphate. N-(5'-Phospho-D-1'-ribulosylformimino)-5-amino-1-(5''-phospho-D-ribosyl)-4-imidazolecarboxamide + L-Glutamine <=> D-erythro-1-(Imidazol-4-yl)glycerol 3-phosphate + 1-(5'-Phosphoribosyl)-5-amino-4-imidazolecarboxamide + L-Glutamate (R04558, EC 4.3.2.10). Catalysed by imidazole glycerol-phosphate synthase subunit HisF: hisF (ToN1_32910); imidazole glycerol-phosphate synthase subunit HisH: hisH (ToN1_32890).
Step 6: D-erythro-1-(Imidazol-4-yl)glycerol 3-phosphate <=> 3-(Imidazol-4-yl)-2-oxopropyl phosphate. D-erythro-1-(Imidazol-4-yl)glycerol 3-phosphate <=> 3-(Imidazol-4-yl)-2-oxopropyl phosphate + H2O (R03457, EC 4.2.1.19). Catalysed by imidazoleglycerol-phosphate dehydratase: hisB (ToN1_32880).
Step 7: 3-(Imidazol-4-yl)-2-oxopropyl phosphate <=> L-Histidinol phosphate. L-Histidinol phosphate + 2-Oxoglutarate <=> 3-(Imidazol-4-yl)-2-oxopropyl phosphate + L-Glutamate (R03243, EC 2.6.1.9). Catalysed by histidinol-phosphate aminotransferase: hisC1 (ToN1_23290), hisC2 (ToN1_32860).
Step 8: L-Histidinol phosphate <=> L-Histidinol. Reaction R03013. No gene is listed for this step.
Step 9: L-Histidinol <=> L-Histidinal. L-Histidinol + NAD+ <=> L-Histidinal + NADH + H+ (R03012, EC 1.1.1.23). Catalysed by histidinol dehydrogenase: hisD (ToN1_32850).
Step 10: L-Histidinal <=> L-Histidine. L-Histidinal + H2O + NAD+ <=> L-Histidine + NADH + H+ (R01163, EC 1.1.1.23). Catalysed by histidinol dehydrogenase: hisD.

Leucine degradation, leucine => acetoacetate + acetyl-CoA (module M00036, complete in this genome):
Step 1: L-Leucine <=> 4-Methyl-2-oxopentanoate. L-Leucine + 2-Oxoglutarate <=> 4-Methyl-2-oxopentanoate + L-Glutamate (R01090, EC 2.6.1.42). Catalysed by branched-chain amino acid aminotransferase: ilvE.
Step 2: 4-Methyl-2-oxopentanoate + Enzyme N6-(lipoyl)lysine => [Dihydrolipoyllysine-residue (2-methylpropanoyl)transferase] S-(3-methylbutanoyl)dihydrolipoyllysine. 4-Methyl-2-oxopentanoate + Thiamin diphosphate <=> 3-Methyl-1-hydroxybutyl-ThPP + CO2 (R07601, EC 1.2.4.4). Catalysed by 2-oxoisovalerate dehydrogenase E1 component subunit alpha: pdhA2 (ToN1_46970); 2-oxoisovalerate dehydrogenase E1 component subunit beta: pdhB2 (ToN1_46960). Then: 3-Methyl-1-hydroxybutyl-ThPP + Enzyme N6-(lipoyl)lysine <=> [Dihydrolipoyllysine-residue (2-methylpropanoyl)transferase] S-(3-methylbutanoyl)dihydrolipoyllysine + Thiamin diphosphate (R07602, EC 1.2.4.4). Catalysed by 2-oxoisovalerate dehydrogenase E1 component subunit alpha: pdhA2; 2-oxoisovalerate dehydrogenase E1 component subunit beta: pdhB2.
Step 3: [Dihydrolipoyllysine-residue (2-methylpropanoyl)transferase] S-(3-methylbutanoyl)dihydrolipoyllysine <=> 3-Methylbutanoyl-CoA + Enzyme N6-(dihydrolipoyl)lysine. 3-Methylbutanoyl-CoA + Enzyme N6-(dihydrolipoyl)lysine <=> CoA + [Dihydrolipoyllysine-residue (2-methylpropanoyl)transferase] S-(3-methylbutanoyl)dihydrolipoyllysine (R04097, EC 2.3.1.168). Catalysed by 2-oxoisovalerate dehydrogenase E2 component (dihydrolipoyl transacylase): pdhC2 (ToN1_46950).
Step 4: Enzyme N6-(dihydrolipoyl)lysine <=> Enzyme N6-(lipoyl)lysine. Reaction R07618 (lpd, ToN1_40200, lpdA), as in step 6 of module M00009.
Step 5: From the product of step 3: 3-Methylbutanoyl-CoA <=> 3-Methylcrotonyl-CoA. 3-Methylbutanoyl-CoA + FAD <=> 3-Methylcrotonyl-CoA + FADH2 (R04095, EC 1.3.8.4, 1.3.8.7). Catalysed by acyl-CoA dehydrogenase: ToN1_03370, ToN1_05070, ToN1_05490, ToN1_06450, ToN1_06520, acdA2, ToN1_26870, ToN1_50500; isovaleryl-CoA dehydrogenase: ToN1_36200.
Step 6: 3-Methylcrotonyl-CoA <=> 3-Methylglutaconyl-CoA. ATP + 3-Methylcrotonyl-CoA + HCO3- <=> ADP + Orthophosphate + 3-Methylglutaconyl-CoA (R04138, EC 6.4.1.4). Catalysed by 3-methylcrotonyl-CoA carboxylase alpha subunit: mccA (ToN1_36220); 3-methylcrotonyl-CoA carboxylase beta subunit: mccB (ToN1_36210).
Step 7: 3-Methylglutaconyl-CoA <=> (S)-3-Hydroxy-3-methylglutaryl-CoA. (S)-3-Hydroxy-3-methylglutaryl-CoA <=> 3-Methylglutaconyl-CoA + H2O (R02085, EC 4.2.1.18). Catalysed by methylglutaconyl-CoA hydratase: ToN1_29910.
Step 8: (S)-3-Hydroxy-3-methylglutaryl-CoA <=> Acetoacetate. (S)-3-Hydroxy-3-methylglutaryl-CoA <=> Acetyl-CoA + Acetoacetate (R01360, EC 4.1.3.4). Catalysed by hydroxymethylglutaryl-CoA lyase: ToN1_29920.

Gluconeogenesis, oxaloacetate => fructose-6P (module M00003, complete in this genome):
Step 1: Oxaloacetate <=> Phosphoenolpyruvate. GTP + Oxaloacetate <=> GDP + Phosphoenolpyruvate + CO2 (R00431, EC 4.1.1.32). Catalysed by phosphoenolpyruvate carboxykinase (GTP): pckG (ToN1_31190). Alternatively: ITP + Oxaloacetate <=> IDP + Phosphoenolpyruvate + CO2 (R00726, EC 4.1.1.32). Catalysed by phosphoenolpyruvate carboxykinase (GTP): pckG.
Step 2: Phosphoenolpyruvate <=> 2-Phospho-D-glycerate. Reaction R00658 (eno1, eno2), as in step 9 of module M00001.
Step 3: 2-Phospho-D-glycerate <=> 3-Phospho-D-glycerate. Reaction R01518 (gpmA, gpmI, ToN1_35430), as in step 8 of module M00001.
Step 4: 3-Phospho-D-glycerate <=> 3-Phospho-D-glyceroyl phosphate. Reaction R01512 (pgk1, pgk2), as in step 2 of module M00165.
Step 5: 3-Phospho-D-glyceroyl phosphate <=> D-Glyceraldehyde 3-phosphate. Reaction R01061 (gap1, gap2), as in step 3 of module M00165.
Step 6: D-Glyceraldehyde 3-phosphate <=> Glycerone phosphate. Reaction R01015 (tpiA), as in step 4 of module M00165.
Step 7: Glycerone phosphate + D-Glyceraldehyde 3-phosphate <=> D-Fructose 1,6-bisphosphate. Reaction R01068 (fbaA1, fbaA2), as in step 5 of module M00165.
Step 8: D-Fructose 1,6-bisphosphate <=> D-Fructose 6-phosphate. Reaction R00762 (fbp1, fbp2), as in step 6 of module M00165.

Ubiquinone biosynthesis, prokaryotes, chorismate (+ polyprenyl-PP) => ubiquinol (module M00117, complete in this genome):
Step 1: Chorismate <=> 4-Hydroxybenzoate. 4-Hydroxybenzoate + Pyruvate <=> Chorismate (R01302, EC 4.1.3.40). Catalysed by chorismate lyase: ubiC (ToN1_21550); chorismate lyase / 3-hydroxybenzoate synthase: ToN1_47100.
Step 2: 4-Hydroxybenzoate + all-trans-Polyprenyl diphosphate <=> 4-Hydroxy-3-polyprenylbenzoate. all-trans-Polyprenyl diphosphate + 4-Hydroxybenzoate <=> 4-Hydroxy-3-polyprenylbenzoate + Diphosphate (R05000, EC 2.5.1.39). Catalysed by 4-hydroxybenzoate polyprenyltransferase: ubiA (ToN1_21540).
